One subsystem of AGORA2 Pseudomonas fluorescens A506, a genome-scale metabolic model of Pseudomonas fluorescens A506, version 2.01: 10 reactions and 20 genes.
Reactions are grouped by the subsystem they have in other AGORA2 strains.

reaction | equation | compartment | EC | gene rule | PMID
acetoin dehydrogenase complex | (R)-Acetoin + CoA + NAD+ <=> Acetaldehyde + Acetyl-CoA + H+ + NADH | cytoplasm | 2.3.1.190 | PFLA506_RS11465 and PFLA506_RS11460 and unknown gene and PFLA506_RS11470 | -
(R)-3-Hydroxybutanoate:NAD+ oxidoreductase | (R)-3-hydroxybutyrate + NAD+ <=> Acetoacetate + H+ + NADH | cytoplasm | 1.1.1.30 | PFLA506_RS11870 or PFLA506_RS07425 | -
glutaryl-CoA dehydrogenase | FAD + glutaryl-CoA(5-) + H+ => crotonoyl-CoA(4-) + CO2 + FADH2 | cytoplasm | 1.3.8.6 | - | -
acyl-CoA dehydrogenase (butanoyl-CoA) | crotonoyl-CoA(4-) + H+ + NADH <=> Butanoyl-CoA + NAD+ | cytoplasm | 1.3.8.1 | PFLA506_RS12870 or PFLA506_RS14050 or PFLA506_RS13345 or PFLA506_RS04130 or PFLA506_RS13355 or PFLA506_RS19155 or PFLA506_RS12380 or PFLA506_RS09415 | -
acyl-CoA dehydrogenase (butanoyl-CoA) | Butanoyl-CoA + FAD => crotonoyl-CoA(4-) + FADH2 | cytoplasm | - | PFLA506_RS16140 | -
Hydroxymethylglutaryl-CoA lyase | Hydroxymethylglutaryl-CoA => Acetoacetate + Acetyl-CoA | cytoplasm | 4.1.3.4 | PFLA506_RS16130 | -
acetoacetyl-CoA reductase reversible | Acetoacetyl-CoA + H+ + NADPH => (S)-3-hydroxybutanoyl-CoA(4-) + NADP+ | cytoplasm | - | PFLA506_RS24575 | -
(S)-3-Hydroxybutanoyl-coa[c] 3-epimerase | (S)-3-hydroxybutanoyl-CoA(4-) <=> (R)-3-hydroxybutanoyl-CoA(4-) | cytoplasm | 5.1.2.3 | PFLA506_RS07715 or PFLA506_RS19595 | -
(S,S)-Butane-2,3-diol:NAD+ oxidoreductase | (S,S)-2,3-Butanediol + NAD+ <=> (S)-Acetoin + H+ + NADH | cytoplasm | 1.1.1.76 | PFLA506_RS11450 | -
succinate-semialdehyde dehydrogenase (NAD), reversible | H2O + NAD+ + Succinic semialdehyde <=> 2 H+ + NADH + Succinate | cytoplasm | 1.2.1.16, 1.2.1.24 | PFLA506_RS17445 | -

Subsystem: Butanoate metabolism